A KEGG organism pathway
Organism: Anaplasma phagocytophilum HZ2 (Prokaryotes > Bacteria > Alphaproteobacteria > Anaplasma)
Projected from a reference pathway through KEGG orthologs, so not all of it need apply to this organism.

Interactions and regulation (reference wiring, genes placed by orthology):
  Key: -> activation, -| inhibition, => induced expression, =| repressed expression, --- binding, -+- dissociation, ..> indirect effect, -/- lost interaction, ... state change.
  YYU_04325 [pleC] -> YYU_02660 [pleD] (phosphorylation)
  YYU_02320 [dnaA] => YYU_01540 [dnaB]
  the complex of clpP + clpX -| YYU_05050 [ctrA]
  YYU_05050 [ctrA] => YYU_00940 [ftsQ]; YYU_00640 [ftsZ]/YYU_05975 [ftsZ]; YYU_05375 [ftsA]/YYU_05465 [ftsA]; YYU_02660 [pleD]

Genes:
  YYU_04425: peptidase [K01338; EC 3.4.21.53]
  clpP (YYU_04435): ATP-dependent Clp protease proteolytic subunit [K01358; EC 3.4.21.92]
  YYU_02320: chromosomal replication initiation protein [K02313]
  YYU_01540: DNA helicase [K02314; EC 5.6.2.3]
  YYU_02660: response regulator PleD [K02488; EC 2.7.7.65]
  YYU_00640: cell division protein FtsZ [K03531]
  YYU_05975: cell division protein FtsZ [K03531]
  clpX (YYU_04430): ATP-dependent protease [K03544]
  YYU_00940: hypothetical protein [K03589]
  YYU_05375: cell division protein FtsA [K03590]
  YYU_05465: cell division protein FtsA [K03590]
  YYU_01690: aspartyl protease family protein [K06985]
  YYU_04325: histidine kinase [K07716; EC 2.7.13.3]
  YYU_05590: metalloprotease [K11749; EC 3.4.24.-]
  YYU_05050: transcriptional activator protein [K13584]

The pathway described above: Cell cycle - Caulobacter - Anaplasma phagocytophilum HZ2
KEGG pathway apy04112
Class: Cellular Processes > Cell growth and death
